GDP-mannosebiosynthesisI in an organism or community that the file does not name
Subsystem of PlantCoreMetabolism v2.0.0 (cropsinsilico/tissue-specific-FBA-models), a genome-scale metabolic model of an organism or community that the file does not name. It holds 4 reactions.

1. 2.7.7.13-RXN:Mannose-1-phosphate guanylyltransferase
   MANNOSE-1P + 0.35 aGTP + 0.65 GTP + H+ → GDP-MANNOSE + 0.35 aPPI + 0.65 PPi  (cytoplasm)

2. PGLUCISOM-RXN:Glucose-6-phosphate isomerase, EC 5.3.1.9
   GLC-6-P ⇌ FRUCTOSE-6P  (cytoplasm)

3. MANNPISOM-RXN:Mannose-6-phosphate isomerase, EC 5.3.1.8
   FRUCTOSE-6P ⇌ MANNOSE-6P  (cytoplasm)

4. PGLUCISOM-RXN:Glucose-6-phosphate isomerase, EC 5.3.1.9
   GLC-6-P ⇌ FRUCTOSE-6P  (plastid)